Fluoroquinolone-degrading microbial community (Dengtongchu/Community_gsmm): Reactions with no subsystem (part 9 of 11)
Organism: an organism or community that the file does not name
2390 reactions and 741 genes.

1599. N-Acetyl-D-glucosamine(anhydrous)N-Acetylmuramyl-tetrapeptide amidase
   N-Acetyl-D-glucosamine(anhydrous)N-Acetylmuramyl-tetrapeptide + H2O → L-alanine-D-glutamate-meso-2,6-diaminoheptanedioate-D-alanine + N-Acetyl-D-glucosamine(anhydrous)N-Acetylmuramic acid  (cytosol)
   Genes: G_MEX5281433_1 or G_MEX5282202_1 or G_MEX5283170_1

1600. UDP-N-acetylmuramate:L-alanyl-gamma-D-glutamyl-meso-diaminopimelate-D-alanine ligase
   L-alanine-D-glutamate-meso-2,6-diaminoheptanedioate-D-alanine + ATP + UDP-N-acetylmuramate → ADP + H+ + Phosphate + UDP-N-acetylmuramoyl-L-alanyl-D-gamma-glutamyl-meso-2,6-diaminopimelate-D-alanine  (cytosol)

1601. UDP-N-acetylmuramoyl-L-alanyl-D-gamma-glutamyl-meso-2,6-diaminopimelate-D-alanine L,D-carboxypeptidase
   H2O + UDP-N-acetylmuramoyl-L-alanyl-D-gamma-glutamyl-meso-2,6-diaminopimelate-D-alanine → D-Alanine + UDP-N-acetylmuramoyl-L-alanyl-D-gamma-glutamyl-meso-2,6-diaminopimelate  (cytosol)

1602. N-Acetyl-D-glucosamine(anhydrous)N-Acetylmuramyl-tetrapeptide beta -1,4-N-acetylglucosaminidase
   N-Acetyl-D-glucosamine(anhydrous)N-Acetylmuramyl-tetrapeptide + H2O → N-Acetyl-D-glucosamine + 1,6-anhydrous-N-Acetylmuramyl-tetrapeptide  (cytosol)
   Genes: G_MEX5281330_1 or G_MEX5283659_1 or G_MEX5283928_1

1603. Anhydrous-N-Acetylmuramyl-tetrapeptide amidase
   1,6-anhydrous-N-Acetylmuramyl-tetrapeptide + H2O → L-alanine-D-glutamate-meso-2,6-diaminoheptanedioate-D-alanine + 1,6-anhydrous-N-Acetylmuramate  (cytosol)
   Genes: G_MEX5281433_1 or G_MEX5282202_1 or G_MEX5283170_1

1604. Aldehyde dehydrogenase (propanal, NADP)
   H2O + NADP+ + Propanal → 2 H+ + NADPH + Propionate (n-C3:0)  (cytosol)
   Genes: G_MEX5282172_1

1605. Allantoinase, EC 3.5.2.5
   Allantoin + H2O → Allantoate + H+  (cytosol)

1606. ATAH_1_Nitrospiraceae_bacterium_isolate_NOB02
   Allantoate + H2O ⇌ (-)-Ureidoglycolate + Urea  (cytosol)
   Genes: G_MEX5281405_1

1607. Aldose reductase (acetol)
   Acetol cytosol + H+ + NADPH → (S)-Propane-1,2-diol + NADP+  (cytosol)

1608. Amidase, EC 3.5.1.4
   Acetamide + H2O → Acetate + Ammonium  (cytosol)
   Genes: G_MEX5280082_1

1609. AMP deaminase
   AMP + H2O → IMP + Ammonia  (cytosol)
   Genes: G_MEX5280163_1

1610. Aminopeptidase
   H2O + Lysine-glutamine-glycine tripeptide → L-Glutamate + Glycine + L-Lysine  (cytosol)
   Genes: G_MEX5281908_1

1611. Aminopeptidase  Ala His
   L alaninylhistidine + H2O → L-Alanine + L-Histidine  (cytosol)
   Genes: G_MEX5281331_1

1612. Aminopeptidase  Ala Leu
   L alaninylleucine + H2O → L-Alanine + L-Leucine  (cytosol)
   Genes: G_MEX5281331_1

1613. Aminopeptidase  Ala Thr
   L alaninylthreonine + H2O → L-Alanine + L-Threonine  (cytosol)
   Genes: G_MEX5281331_1

1614. Aminopeptidase  Ala Trp
   L alaninyltryptophan + H2O → L-Alanine + L-Tryptophan  (cytosol)
   Genes: G_MEX5281331_1

1615. Aminopeptidase  Gly Gln
   L glycinylglutamine + H2O → L-Glutamine + Glycine  (cytosol)
   Genes: G_MEX5281331_1

1616. Aminopeptidase  Gly Glu
   L glycinylglutamate + H2O → L-Glutamate + Glycine  (cytosol)
   Genes: G_MEX5281331_1

1617. Aminopeptidase  Gly Met
   L Glycinylmethionine + H2O → Glycine + L-Methionine  (cytosol)
   Genes: G_MEX5281331_1

1618. Aminopeptidase  Gly Ser
   L glycinylserine + H2O → Glycine + L-Serine  (cytosol)
   Genes: G_MEX5281331_1

1619. Aminopeptidase  His Gly
   H2O + L histidinylglycine → Glycine + L-Histidine  (cytosol)
   Genes: G_MEX5281331_1

1620. Aminopeptidase  His His
   H2O + L histidinylhistidine → 2 L-Histidine  (cytosol)
   Genes: G_MEX5281331_1

1621. Aminopeptidase (pro-gly)
   H2O + L-Prolinylglycine → Glycine + L-Proline  (cytosol)
   Genes: G_MEX5281331_1

1622. ANDO1_Nitrospiraceae_bacterium_isolate_NOB02
   Anthranilate + NADH + O2 + 2 H+ → Catechol + CO2 + NAD+ + Ammonia  (cytosol)

1623. Catechol oxygen 2 3-oxidoreductasedecyclizing
   Catechol + O2 → 2-Hydroxymuconate semialdehyde  (cytosol)
   Genes: G_MEX5282155_1

1624. Ap4A synthetase
   2 ATP + H+ → P1,P4-Bis(5'-adenosyl) tetraphosphate + Diphosphate  (cytosol)
   Genes: G_MEX5282868_1

1625. Arabinose reductase, EC 1.1.1.2, 1.1.1.21
   L-Arabinose + H+ + NADPH → L Arabinitol + NADP+  (cytosol)
   Genes: G_MEX5282699_1

1626. Arabinose reductase, EC 1.1.1.2, 1.1.1.21
   L-Arabinose + H+ + NADPH ⇌ L Arabinitol + NADP+  (cytosol)
   Genes: G_MEX5282699_1

1627. Arginine deiminase
   L-Arginine + H2O → L-Citrulline + H+ + Ammonia  (cytosol)
   Genes: G_MEX5280569_1

1628. Arsenate reductase, EC 1.20.4.1
   Arsenate + 2 Reduced glutathione + 2 H+ → Arsenite + Oxidized glutathione + H2O  (cytosol)
   Genes: G_MEX5282344_1

1629. L-allo-threonine dehydrogenase, EC 1.1.1.381
   L-Allo-threonine + NADP+ ⇌ L-2-Amino-3-oxobutanoate + H+ + NADPH  (cytosol)

1630. ATP amine hydrolysis (spontaneous), EC 3.5.4.17, 3.5.4.18
   ATP + H2O + H+ → ITP + Ammonium  (cytosol)
   Genes: G_spontaneous

1631. Adentylate kinase (ITP)
   AMP + ITP ⇌ ADP + IDP  (cytosol)
   Genes: G_MEX5281567_1

1632. Pyruvate kinase(5), EC 2.7.1.40
   H+ + IDP + Phosphoenolpyruvate → ITP + Pyruvate  (cytosol)
   Genes: G_MEX5282096_1 or G_MEX5283947_1

1633. Beta Alaninamide amidohydrolase
   Beta Alaninamide + H2O → Beta-Alanine + Ammonium  (cytosol)
   Genes: G_MEX5280082_1 or G_MEX5283106_1

1634. R R  butanediol dehydrogenase, EC 1.1.1.4
   R R 2 3 Butanediol + NAD+ ⇌ R Acetoin + H+ + NADH  (cytosol)
   Genes: G_MEX5280760_1

1635. Acetoin dehydrogenase
   R Acetoin + CoA + NAD+ → Acetaldehyde + Acetyl-CoA + H+ + NADH  (cytosol)
   Genes: G_MEX5280817_1 or (G_MEX5280078_1 and G_MEX5281020_1) or (G_MEX5281395_1 and G_MEX5281655_1)

1636. Acetoin dehydrogenase
   R Acetoin + NADP+ → Diacetyl + H+ + NADPH  (cytosol)
   Genes: G_MEX5280109_1

1637. ACTD_1_Nitrospiraceae_bacterium_isolate_NOB02
   Diacetyl + NADH + H+ → R Acetoin + NAD+  (cytosol)
   Genes: G_MEX5280288_1

1638. SAOR_Nitrospiraceae_bacterium_isolate_NOB02
   Diacetyl + NADH + H+ → S-acetoin + NAD+  (cytosol)
   Genes: G_MEX5280288_1

1639. Benzylsuccinyl-CoA dehydrogenase
   Benzylsuccinyl-CoA + FAD ⇌ FADH2 + E-Phenylitaconyl-CoA  (cytosol)

1640. N-carbamoylputrescine amidohydrolase
   N-Carbamoylputrescine + 2 H2O + H+ → Bicarbonate + Ammonium + Putrescine  (cytosol)
   Genes: G_MEX5280991_1

1641. Cyanate aminohydrolase, EC 4.2.1.104
   Cyanate + 3 H+ + Bicarbonate → 2 CO2 + Ammonium  (cytosol)
   Genes: G_MEX5281534_1

1642. Carboxylic acid dissociation
   H+ + Bicarbonate ⇌ Carbonic acid  (cytosol)
   Genes: G_spontaneous

1643. Carboxylic acid dissociation
   CO2 + H2O ⇌ Carbonic acid  (cytosol)
   Genes: G_MEX5281666_1

1644. Endo 1 4 D glucanase cellolose
   Cellulose (n=4 repeating units) + H2O → 2 Cellobiose  (periplasm)

1645. Beta glucosidase  periplasmic
   Cellobiose + H2O → 2 D-Glucose  (periplasm)

1646. MNXR19104
   Chsterol c + NAD+ → Cholest-4-en-3-one + H+ + NADH  (cytosol)
   Genes: G_MEX5280624_1

1647. MNXR19061
   Cholest-4-en-3-one + NADH + O2 → H+ + H2O + 26-Hydroxycholest-4-en-3-one + NAD+  (cytosol)

1648. CYP2
   26-Hydroxycholest-4-en-3-one + NAD+ → H+ + NADH + 26-Oxocholest-4-en-3-one  (cytosol)

1649. CYP3
   H+ + NADH + O2 + 26-Oxocholest-4-en-3-one → 26-Carboxycholest-4-en-3-one + H2O + NAD+  (cytosol)

1650. MNXR86378
   ATP + 26-Carboxycholest-4-en-3-one + CoA + 3 H+ → ADP + CoA-cholest-4-en-3-one C8 side chain + Phosphate  (cytosol)

1651. MNXR87732
   CoA-cholest-4-en-3-one C8 side chain + FAD → CoA-24-ene-cholest-4-en-3-one C8 side chain + FADH2  (cytosol)

1652. ECHA191
   CoA-24-ene-cholest-4-en-3-one C8 side chain + H2O ⇌ CoA-24-hydroxy-cholest-4-en-3-one C8 side chain  (cytosol)

1653. FADB2
   CoA-24-hydroxy-cholest-4-en-3-one C8 side chain + NAD+ → H+ + NADH + CoA-24-one-cholest-4-en-3-one C8 side chain  (cytosol)

1654. MNXR76950
   CoA + CoA-24-one-cholest-4-en-3-one C8 side chain → CoA-cholest-4-en-3-one C5 side chain + Propanoyl-CoA  (cytosol)

1655. MNXR87732
   CoA-cholest-4-en-3-one C5 side chain + FAD → CoA-22-ene-cholest-4-en-3-one C5 side chain + FADH2  (cytosol)

1656. ECHA192
   CoA-22-ene-cholest-4-en-3-one C5 side chain + H2O ⇌ CoA-22-hydroxy-cholest-4-en-3-one C5 side chain  (cytosol)

1657. FADB3
   CoA-22-hydroxy-cholest-4-en-3-one C5 side chain + NAD+ → H+ + NADH + CoA-22-one-cholest-4-en-3-one C5 side chain  (cytosol)

1658. MNXR22325
   CoA + CoA-22-one-cholest-4-en-3-one C5 side chain → Acetyl-CoA + CoA-cholest-4-en-3-one C3 side chain  (cytosol)

1659. MNXR87738
   CoA-cholest-4-en-3-one C3 side chain + FAD + H+ → CoA-20-ene-cholest-4-en-3-one C5 side chain + FADH2  (cytosol)

1660. ECHA193
   CoA-20-ene-cholest-4-en-3-one C5 side chain + H2O ⇌ CoA-20-hydroxy-cholest-4-en-3-one C5 side chain  (cytosol)

1661. MNXR76960
   CoA-20-hydroxy-cholest-4-en-3-one C5 side chain → Androst-4-ene-3,17-dione + 4 H+ + Propanoyl-CoA  (cytosol)

1662. MNXR85993
   Androst-4-ene-3,17-dione + NAD+ → Androsta-1,4-diene-3,17-dione + H+ + NADH  (cytosol)

1663. R09860
   Androsta-1,4-diene-3,17-dione + H+ + NADH + O2 → 9alpha-Hydroxyandrosta-1,4-diene-3,17-dione + H2O + NAD+  (cytosol)

1664. MNXR19078
   9alpha-Hydroxyandrosta-1,4-diene-3,17-dione → Secophenol  (cytosol)

1665. MNXR75761
   Secophenol + Reduced FMN + O2 → 3,4-Dihydroxy-9,10-secoandrosta-1,3,5(10)-triene-9,17-dione + FMN C17H19N4O9P + H2O  (cytosol)

1666. R04597
   3,4-Dihydroxy-9,10-secoandrosta-1,3,5(10)-triene-9,17-dione + O2 → 9,10-disecoandrosta-1(10),2-dien-4-oate  (cytosol)

1667. MNXR76953
   9,10-disecoandrosta-1(10),2-dien-4-oate + H2O → (2Z,4Z)-2-Hydroxyhexa-2,4-dienoic acid + 3-[(3aS,4S,7aS)-7a-Methyl-1,5-dioxo-octahydro-1H-inden-4-yl]propanoic acid  (cytosol)
   Genes: G_MEX5280817_1

1668. R09960
   H2O + (2Z,4Z)-2-Hydroxyhexa-2,4-dienoic acid → 4-Hydroxy-2-oxohexanoic acid + H+  (cytosol)

1669. HIPA
   H+ + 3-[(3aS,4S,7aS)-7a-Methyl-1,5-dioxo-octahydro-1H-inden-4-yl]propanoic acid + NADH → 3-[(3aS,4S,7aS)-7a-Methyl-1-hydroxy-5-oxo-octahydro-1H-inden-4-yl]propanoic acid + NAD+  (cytosol)

1670. IPDAB
   3-[(3aS,4S,7aS)-7a-Methyl-1-hydroxy-5-oxo-octahydro-1H-inden-4-yl]propanoic acid + ATP + CoA + 3 H+ → 5-hydroxy-3-[(3aS,4S,5R,7aS)-7a-methyl-1,5-dioxo-octahydro-1H-inden-4-yl]propanoyl-CoA + AMP + Diphosphate  (cytosol)

1671. MNXR87739
   5-hydroxy-3-[(3aS,4S,5R,7aS)-7a-methyl-1,5-dioxo-octahydro-1H-inden-4-yl]propanoyl-CoA + FAD → FADH2 + (2E)-3-[(3aS,4S,5R,7aS)-5-hydroxy-7a-methyl-1-oxo-octahydro-1H-inden-4-yl]prop-2-enoyl-CoA  (cytosol)

1672. MNXR84970
   H2O + (2E)-3-[(3aS,4S,5R,7aS)-5-hydroxy-7a-methyl-1-oxo-octahydro-1H-inden-4-yl]prop-2-enoyl-CoA → 3-[(3aS,4S,5R,7aS)-5-hydroxy-7a-methyl-1-oxo-octahydro-1H-inden-4-yl]-3-hydroxypropanoyl-CoA  (cytosol)

1673. MNXR22345
   3-[(3aS,4S,5R,7aS)-5-hydroxy-7a-methyl-1-oxo-octahydro-1H-inden-4-yl]-3-hydroxypropanoyl-CoA + NAD+ → H+ + 3-[(3aS,4S,5R,7aS)-5-hydroxy-7a-methyl-1-oxo-octahydro-1H-inden-4-yl]-3-oxopropanoyl-CoA + NADH  (cytosol)

1674. HIAA
   H2O + 3-[(3aS,4S,5R,7aS)-5-hydroxy-7a-methyl-1-oxo-octahydro-1H-inden-4-yl]-3-oxopropanoyl-CoA → Acetyl-CoA + 3-[(3aS,4S,5R,7aS)-5-hydroxy-7a-methyl-1-oxo-octahydro-1H-indene-4-carboxylate  (cytosol)

1675. CMCBTFU
   Iron(III) chelated carboxymycobactin T (R=8 carbon, final carbon is carboxyl group) → Carboxymycobactin T (R=8 carbon, final carbon is carboxyl group) + Iron (Fe3+) + H+  (cytosol)
   Genes: G_MEX5282064_1

1676. Fe(III) reduction
   FADH2 + 2 Iron (Fe3+) → FAD + 2 Fe2+ + 2 H+  (cytosol)
   Genes: G_MEX5282640_1

1677. Iron-sulfur cluster repair
   [3Fe-4S] damaged iron-sulfur cluster + Fe2+ → [4Fe-4S] iron-sulfur cluster  (cytosol)
   Genes: G_MEX5282396_1

1678. Iron-sulfur cluster damage (peroxide, spontaneous)
   2 [4Fe-4S] iron-sulfur cluster + Hydrogen peroxide + 2 H+ → 2 [3Fe-4S] damaged iron-sulfur cluster + 2 Iron (Fe3+) + 2 H2O  (cytosol)
   Genes: G_spontaneous

1679. Cob I yrinate a c diamide adenosyltransferase 1
   ATP + Cob-I-yrinate-a-c-diamide + H+ ⇌ Adenosyl-cobyrinate-a-c-diamide + Inorganic triphosphate  (cytosol)
   Genes: G_MEX5280713_1

1680. Adenylate kinase (Inorganic triphosphate), EC 2.7.4.3
   AMP + Inorganic triphosphate ⇌ ADP + Diphosphate  (cytosol)
   Genes: G_MEX5281567_1

1681. Adenylate kinase (Inorganic triphosphate)
   AMP + Inorganic triphosphate ⇌ ADP + Diphosphate  (cytosol)
   Genes: G_MEX5281567_1

1682. Inorganic triphosphatase, EC 3.6.1.25
   H2O + Inorganic triphosphate → H+ + Phosphate + Diphosphate  (cytosol)
   Genes: G_MEX5279996_1 or G_MEX5282364_1

1683. Cob I yrinate a c diamide adenosyltransferase 2
   ATP + Cob-I-yrinate-a-c-diamide + H2O → Adenosyl-cobyrinate-a-c-diamide + Phosphate + Diphosphate  (cytosol)

1684. Carnitine 3 dehydrogenase
   L-Carnitine + NAD+ → 3 dehydrocarnitine + H+ + NADH  (cytosol)

1685. Cuprous Oxidase (Cu+1)
   4 Cu+ + 4 H+ + O2 → 4 Copper + 2 H2O  (periplasm)

1686. Cytochrome b Cytochrome c electron transfer
   Ferricytochrome c + Ferrocytochrome c C42H53FeN8O6S2 ⇌ Ferricytochrome b + Ferrocytochrome C  (cytosol)
   Genes: G_MEX5283516_1

1687. D Amino acid dehydrogenase  D met
   FAD + H2O + D-Methionine → 2-keto-4-methylthiobutyrate + FADH2 + Ammonium  (cytosol)

1688. Diacylglycerol kinase (n-C14:0)
   1,2-Diacyl-sn-glycerol (ditetradecanoyl, n-C14:0) + ATP → ADP + H+ + 1,2-ditetradecanoyl-sn-glycerol 3-phosphate  (cytosol)

1689. Diacylglycerol kinase (n-C16:0), EC 2.7.1.107
   1,2-Diacyl-sn-glycerol (dihexadecanoyl, n-C16:0) + ATP → ADP + H+ + 1,2-dihexadecanoyl-sn-glycerol 3-phosphate  (cytosol)

1690. Diacylglycerol kinase (n-C18:0)
   1,2-Diacyl-sn-glycerol (dioctadecanoyl, n-C18:0) + ATP → ADP + H+ + 1,2-dioctadecanoyl-sn-glycerol 3-phosphate  (cytosol)

1691. Diacylglycerol kinase (n-C18:1)
   1,2-Diacyl-sn-glycerol (dioctadec-11-enoyl, n-C18:1) + ATP → ADP + H+ + 1,2-dioctadec-11-enoyl-sn-glycerol 3-phosphate  (cytosol)

1692. Beta alanine L alanine dipeptidase
   Beta alanylL alanine + H2O → D-Alanine + L-Alanine  (cytosol)
   Genes: G_MEX5283106_1

1693. Beta alanine beta alanine dipeptidase
   Beta alanyl beta alanine + H2O → 2 D-Alanine  (cytosol)
   Genes: G_MEX5283106_1

1694. Beta alanine L glycine dipeptidase
   Beta alanylL glycine + H2O → D-Alanine + Glycine  (cytosol)
   Genes: G_MEX5283106_1

1695. Beta alanine L leucine dipeptidase
   Beta alanylL leucine + H2O → D-Alanine + L-Leucine  (cytosol)
   Genes: G_MEX5283106_1

1696. DATP amine hydrolysis (spontaneous)
   DATP + H2O + H+ → DITP(4-) + Ammonium  (cytosol)
   Genes: G_spontaneous

1697. Nucleoside-triphosphatase (dITP)
   DITP(4-) + H2O → DIDP; 2'-deoxyinosine-5'-diphosphate(3-) + H+ + Phosphate  (cytosol)

1698. Diguanylate cyclase
   2 GTP → Cyclic diguanosine monophosphate + 2 Diphosphate  (cytosol)
   Genes: G_MEX5280148_1 or G_MEX5280305_1 or G_MEX5280346_1 or G_MEX5280584_1 or G_MEX5281811_1 or G_MEX5283579_1

1699. 3,5-cyclic-nucleotide phosphodiesterase
   Cyclic diguanosine monophosphate + H2O → 5-Phosphoguanylyl(3->5)guanosine + H+  (cytosol)
   Genes: G_MEX5280144_1 or G_MEX5280203_1 or G_MEX5280305_1 or G_MEX5281546_1 or G_MEX5281811_1 or G_MEX5281921_1 or G_MEX5281922_1 or G_MEX5282491_1 or G_MEX5283637_1 or G_MEX5283760_1

1700. Linear diguanylate phosphodiesterase
   5-Phosphoguanylyl(3->5)guanosine + H2O → 2 GMP + H+  (cytosol)

1701. DH36M_Nitrospiraceae_bacterium_isolate_NOB02
   (3S)-3,6-Diaminohexanoate → (3S,5S)-3,5-diaminohexanoate + H+  (cytosol)

1702. DH35O_Nitrospiraceae_bacterium_isolate_NOB02
   (3S,5S)-3,5-diaminohexanoate + H2O + NAD+ → (S)-5-amino-3-oxohexanoate + NADH + Ammonium  (cytosol)

1703. Dehydroglycine Hydratase
   Dehydroglycine + H2O + H+ → Glyoxylate + Ammonium  (cytosol)
   Genes: G_spontaneous

1704. Dihydroneopterin aldolase
   Dihydroneopterin → 2 Amino 4 hydroxy 6 hydroxymethyl 7 8 dihydropteridine + Glycolaldehyde  (cytosol)
   Genes: G_MEX5280866_1

1705. Dihydropteroate synthase
   2 Amino 4 hydroxy 6 hydroxymethyl 7 8 dihydropteridine + 4-Aminobenzoate → Dihydropteroate + H2O  (cytosol)
   Genes: G_MEX5282896_1

1706. 2-amino-4-hydroxy-6-hydroxymethyldihydropteridine diphosphokinase
   2 Amino 4 hydroxy 6 hydroxymethyl 7 8 dihydropteridine + ATP → 2 Amino 4 hydroxy 6 hydroxymethyl 7 8 dihydropteridine diphosphate + AMP + H+  (cytosol)

1707. Enoyl-[acyl-carrier-protein] reductase (NADH) (n-C8:0), EC 2.3.1.-
   H+ + NADH + Trans-Oct-2-enoyl-[acyl-carrier protein] → NAD+ + Octanoyl-ACP (n-C8:0ACP)  (cytosol)
   Genes: G_MEX5283089_1

1708. Enoyl-[acyl-carrier-protein] reductase (NADPH) (n-C8:0), EC 2.3.1.86
   H+ + NADPH + Trans-Oct-2-enoyl-[acyl-carrier protein] → NADP+ + Octanoyl-ACP (n-C8:0ACP)  (cytosol)
   Genes: G_MEX5283089_1

1709. 3 hydroxyacyl CoA dehydratase  3 hydroxy  7Z  tetradecenyl CoA
   S 3 hydroxy 7Z tetradecenyl CoA ⇌ H2O + Trans cis tetradeca 2 7 dienoyl CoA  (cytosol)

1710. Acyl CoA dehydrogenase  cis tetradec 7 enoyl CoA
   FAD + Tetradecenoyl-CoA (n-C14:1CoA) ⇌ FADH2 + Trans cis tetradeca 2 7 dienoyl CoA  (cytosol)

1711. 3 hydroxyacyl CoA dehydratase  3 hydroxy  5Z  dodedecenyl CoA
   S 3 hydroxy 5Z dodedecenyl CoA ⇌ Trans cis dodedeca 2 5 dienoyl CoA + H2O  (cytosol)

1712. Acyl CoA dehydrogenase  cis dodedec 5 enoyl CoA  C121d5
   Cis dodedec 5 enoyl CoA + FAD + H+ ⇌ Trans cis dodedeca 2 5 dienoyl CoA + FADH2  (cytosol)

1713. 3 hydroxyacyl CoA dehydratase  3 hydroxy  7Z  hexadecenyl CoA
   S 3 hydroxy 7Z hexadecenyl CoA ⇌ H2O + Trans cis hexadeca 2 7 dienoyl CoA  (cytosol)

1714. Acyl CoA dehydrogenase  cis hexadec 7 enoyl CoA
   FAD + Cis hexadec 7 enoyl CoA ⇌ FADH2 + Trans cis hexadeca 2 7 dienoyl CoA  (cytosol)

1715. 3 hydroxyacyl CoA dehydratase  3 hydroxy  5Z  tetradecenyl CoA
   3-hydroxy-(5Z)-dodecenoyl-CoA ⇌ H2O + Trans cis tetradeca 2 5 dienoyl CoA  (cytosol)

1716. Acyl CoA dehydrogenase  cis tetradec 5 enoyl CoA
   FAD + Cis tetradec 5 enoyl CoATetradecenoyl CoA n C141d5CoA ⇌ FADH2 + Trans cis tetradeca 2 5 dienoyl CoA  (cytosol)

1717. 3 hydroxyacyl CoA dehydratase  3 hydroxy  4Z  hexadecenyl CoA
   S 3 hydroxy 4Z hexadecenyl CoA ⇌ H2O + Trans cis hexadeca 2 4 dienoyl CoA  (cytosol)

1718. Acyl CoA dehydrogenase  cis hexadec 4 enoyl CoA
   FAD + Cis hexadec 4 enoyl CoA + H+ ⇌ FADH2 + Trans cis hexadeca 2 4 dienoyl CoA  (cytosol)

1719. 3 hydroxyacyl CoA dehydratase  3 hydroxy  7Z 10Z  hexadec dienyl CoA
   3-hydroxy-(7Z,10Z)-hexadecadienoyl-CoA ⇌ H2O + Trans cis cis hexadeca 2 7 10 trienoyl CoA  (cytosol)

1720. Acyl CoA dehydrogenase  cis cis hexadec 7 10 dienoyl CoA
   FAD + Cis cis hexadec 7 10 dienoyl CoA ⇌ FADH2 + Trans cis cis hexadeca 2 7 10 trienoyl CoA  (cytosol)

1721. 3 hydroxyacyl CoA dehydratase  3 hydroxy  5Z 8Z  tetradec dienyl CoA
   S 3 hydroxy 5Z 8Z tetradecedienyl CoA ⇌ H2O + Trans cis cis tetradec 2 5 8 trienoyl CoA  (cytosol)

1722. Acyl CoA dehydrogenase  cis cis tetradec 5 8 dienoyl CoA
   FAD + Cis cis tetradec 5 8 dienoyl CoA ⇌ FADH2 + Trans cis cis tetradec 2 5 8 trienoyl CoA  (cytosol)

1723. 3 hydroxyacyl CoA dehydratase  3 hydroxy  6Z  dodedecenyl CoA
   S 3 hydroxy 6Z dodedecenyl CoA ⇌ Trans cis dodedec 2 6 dienoyl CoA + H2O  (cytosol)

1724. FADH2 dehydrogenase (menaquinone 7 as acceptor)
   FADH2 + Menaquinone 7 → FAD + Menaquinol 7  (cytosol)
   Genes: G_MEX5282163_1 or (G_MEX5282121_1 and G_MEX5282163_1 and G_MEX5283304_1)

1725. FAD reductase, EC 1.5.1.36, 1.5.1.37, 1.5.1.45
   FAD + H+ + NADH → FADH2 + NAD+  (cytosol)
   Genes: G_MEX5282640_1

1726. FMNH2-dependent monooxygenase, EC 1.14.14.5
   Reduced FMN + Isethionic acid + O2 → FMN C17H19N4O9P + Glycolaldehyde + H2O + H+ + Sulfite  (cytosol)

1727. FMNH2-dependent monooxygenase (ethanesulfonate)
   Ethanesulfonate + Reduced FMN + O2 → Acetaldehyde + FMN C17H19N4O9P + H2O + H+ + Sulfite  (cytosol)

1728. FMNH2-dependent monooxygenase (butanesulfonate), EC 1.14.14.5
   Butanesulfonate + Reduced FMN + O2 → Butanal + FMN C17H19N4O9P + H2O + H+ + Sulfite  (cytosol)

1729. Aldehyde dehydrogenase (butanal, NAD)
   Butanal + H2O + NAD+ → Butyrate (n-C4:0) + 2 H+ + NADH  (cytosol)

1730. FMNH2-dependent monooxygenase (sulfoacetate)
   Reduced FMN + O2 + Sulfoacetate → FMN C17H19N4O9P + Glyoxylate + H2O + H+ + Sulfite  (cytosol)

1731. Ferric-dicitrate reductase via nadph
   2 Fe(III)dicitrate + NADPH → 4 Citrate + 2 Fe2+ + H+ + NADP+  (cytosol)

1732. Aconitate hydratase, EC 4.2.1.3
   Citrate ⇌ Isocitrate  (cytosol)
   Genes: G_MEX5280322_1

1733. Ferrypyoverdine  dissociation reduction  Pputida specific
   2 Ferrypyoverdine P putida KT2440 specific + Reduced pyrroloquinoline-quinone ⇌ 2 Fe2+ + 2 H+ + Pyrroloquinoline-quinone + 2 Pyoverdine P putida specific  (periplasm)

1734. Iron  III  dicitrate transport via ABC system
   ATP [cytosol] + 2 Citrate [extracellular environment] + Iron (Fe3+) [extracellular environment] + H2O [cytosol] → ADP [cytosol] + 2 Citrate [cytosol] + Iron (Fe3+) [cytosol] + H+ [cytosol] + Phosphate [cytosol]
   Genes: G_MEX5282613_1 or G_MEX5283501_1

1735. Fe-enterobactin reduction (Fe(III)-unloading)
   2 Fe-enterobactin + Reduced FMN → 2 Enterochelin + 2 Fe2+ + FMN C17H19N4O9P + 2 H+  (cytosol)

1736. Ferroxamine reductase
   FADH2 + 2 Generic ferrioxamine-Fe-III → FAD + 2 Fe2+ + 2 Ferroxamine minus Fe(3) + 2 H+  (cytosol)
   Genes: G_MEX5282640_1

1737. Ferroxamine reductase
   2 Generic ferrioxamine-Fe-III + Reduced FMN → 2 Fe2+ + 2 Ferroxamine minus Fe(3) + FMN C17H19N4O9P + 2 H+  (cytosol)
   Genes: G_MEX5282640_1

1738. FGFT_1_Nitrospiraceae_bacterium_isolate_NOB02
   N1-(5-Phospho-D-ribosyl)glycinamide + H2O + 5,10-Methenyltetrahydrofolate → N2-Formyl-N1-(5-phospho-D-ribosyl)glycinamide + 2 H+ + 5,6,7,8-Tetrahydrofolate  (cytosol)

1739. FRD5, EC 1.3.99.1
   Fumarate + Menaquinol 6 → Menaquinone 6 + Succinate  (cytosol)

1740. Glycerol-2-phosphate phosphatase, EC 3.1.3.19
   Glycerol 2-phosphate + H2O → Glycerol + Phosphate  (cytosol)
   Genes: G_MEX5281663_1

1741. Aldose 1-epimerase (glucose)
   D-Glucose (glc__bD_c_Nitrospiraceae_bacterium_isolate_NOB02) ⇌ D-Glucose (glc__D_c_Nitrospiraceae_bacterium_isolate_NOB02)  (cytosol)

1742. Xylose isomerase, EC 5.3.1.5
   D-Glucose ⇌ D-Fructose  (cytosol)

1743. GDOCBIK_Nitrospiraceae_bacterium_isolate_NOB02
   Adenosyl cobinamide + GTP ⇌ Adenosyl cobinamide phosphate + GDP + H+  (cytosol)

1744. GDPDPKE_Nitrospiraceae_bacterium_isolate_NOB02
   ATP + GTP + 6 H+ → AMP + PppGpp  (cytosol)

1745. GDTPR_Nitrospiraceae_bacterium_isolate_NOB02
   H2O + PppGpp → 8 H+ + Phosphate + Guanosine 3',5'-bis(diphosphate)  (cytosol)
   Genes: G_MEX5281491_1

1746. Gamma glutamyl gamma aminobutyric acid dehydrogenase
   Gamma-glutamyl-gamma-butyraldehyde + H2O + NAD+ ⇌ Gamma-glutamyl-gamma aminobutyric acid + 2 H+ + NADH  (cytosol)

1747. Glucokinase
   ATP + D-Glucose → ADP + Beta D glucose 6 phosphate + H+  (cytosol)
   Genes: G_MEX5281860_1

1748. Hydrolysis of glycylphenylalanine, EC 3.4.11.2
   Glycylphenylalanine + H2O → Glycine + L-Phenylalanine  (cytosol)
   Genes: G_MEX5281331_1

1749. Glycerophosphodiester phosphodiesterase (Glycerophosphocholine)
   Sn-Glycero-3-phosphocholine + H2O → Choline + Glycerol 3-phosphate + H+  (extracellular environment)
   Genes: G_MEX5281030_1

1750. Glycerophosphodiester phosphodiesterase (Glycerophosphoethanolamine)
   Glycerophosphoglycerol + H2O → Glycerol 3-phosphate + Glycerol + H+  (extracellular environment)
   Genes: G_MEX5281030_1

1751. Glycerophosphodiester phosphodiesterase (Glycerophosphoserine)
   Glycerophosphoserine + H2O → Glycerol 3-phosphate + H+ + L-Serine  (extracellular environment)
   Genes: G_MEX5281030_1

1752. Glycerophosphodiester phosphodiesterase (Glycerophosphoglycerol), EC 3.1.4.46
   Glycerophosphoglycerol + H2O → Glycerol 3-phosphate + Glycerol + H+  (cytosol)
   Genes: G_MEX5281030_1

1753. Glycerol 3 phosphate dehydrogenase  menaquinone 7
   Glycerol 3-phosphate + Menaquinone 7 → Dihydroxyacetone phosphate + Menaquinol 7  (cytosol)
   Genes: G_MEX5282418_1

1754. Glycerophosphodiester phosphodiesterase (Glycerophosphoinositol), EC 3.1.4.44
   Sn-Glycero-3-phospho-1-inositol + H2O → Glycerol 3-phosphate + H+ + Myo-Inositol  (cytosol)
   Genes: G_MEX5281030_1

1755. GSEALD
   L-Glutamate 1-semialdehyde + H2O + NADP+ → L-Glutamate + 2 H+ + NADPH  (cytosol)

1756. GTP cyclohydrolase II
   GTP + 3 H2O → 2 5 Diamino 6 hydroxy 4 5 phosphoribosylamino pyrimidine + Formate + 2 H+ + Diphosphate  (cytosol)

1757. Diaminohydroxyphosphoribosylaminopyrimidine deaminase
   2 5 Diamino 6 hydroxy 4 5 phosphoribosylamino pyrimidine + H2O + H+ → 5-Amino-6-(5'-phosphoribosylamino)uracil + Ammonium  (cytosol)
   Genes: G_MEX5282025_1

1758. GTP amine hydrolysis (spontaneous)
   GTP + H2O + H+ → Ammonium + XTP  (cytosol)
   Genes: G_spontaneous

1759. 3 hydroxyacyl CoA dehydrogenase  3 oxo  11Z  octadecenyl CoA
   3 hydroxy 11Z octadecenyl CoA + NAD+ → 3 oxo 11Z octadecenyl CoA + H+ + NADH  (cytosol)

1760. Acetyl CoA C acyltransferase  cis hexadec 9 enoyl CoA
   3 oxo 11Z octadecenyl CoA + CoA → Acetyl-CoA + Hexadecenoyl-CoA (n-C16:1CoA)  (cytosol)
   Genes: G_MEX5281398_1

1761. 3 hydroxyacyl CoA dehydrogenase  3 oxo  9Z  hexadecenyl CoA
   S 3 hydroxy 9Z hexadecenyl CoA + NAD+ → 3 oxo 9Z hexadecenyl CoA + H+ + NADH  (cytosol)

1762. Acetyl CoA C acyltransferase  cis tetradec 7 enoyl CoA
   3 oxo 9Z hexadecenyl CoA + CoA → Acetyl-CoA + Tetradecenoyl-CoA (n-C14:1CoA)  (cytosol)
   Genes: G_MEX5281398_1

1763. Fatty-acid-CoA thioesterase (tetradecenoate)
   H2O + Tetradecenoyl-CoA (n-C14:1CoA) → CoA + H+ + Tetradecenoate (n-C14:1)  (cytosol)

1764. 3 hydroxyacyl CoA dehydrogenase  3 oxo  7Z  tetradecenyl CoA
   S 3 hydroxy 7Z tetradecenyl CoA + NAD+ → 3 oxo 7Z tetradecenyl CoA + H+ + NADH  (cytosol)

1765. Acetyl CoA C acyltransferase  cis dodedec 5 enoyl CoA  C121d5
   3 oxo 7Z tetradecenyl CoA + CoA → Acetyl-CoA + Cis dodedec 5 enoyl CoA  (cytosol)
   Genes: G_MEX5281398_1

1766. 3 hydroxyacyl CoA dehydrogenase  3 oxo  5Z  dodedecenyl CoA
   S 3 hydroxy 5Z dodedecenyl CoA + NAD+ → 3 oxo 5Z dodedecenyl CoA + H+ + NADH  (cytosol)

1767. Acetyl CoA C acyltransferase  cis dec 3 enoyl CoA  C101d3
   3 oxo 5Z dodedecenyl CoA + CoA → Acetyl-CoA + 1-decanoyl-CoA  (cytosol)
   Genes: G_MEX5281398_1

1768. Decenyl coa cis trans isomerization  cis dec 3 enoyl CoA
   1-decanoyl-CoA → Trans-Dec-2-enoyl-CoA + H+  (cytosol)

1769. 3 hydroxyacyl CoA dehydrogenase  3 oxo  9Z  octadecenyl CoA
   S 3 hydroxy 9Z octadecenyl CoA + NAD+ → 3 oxo 9Z octadecenyl CoA + H+ + NADH  (cytosol)

1770. Acetyl CoA C acyltransferase  cis hexadec 7 enoyl CoA
   3 oxo 9Z octadecenyl CoA + CoA → Acetyl-CoA + Cis hexadec 7 enoyl CoA  (cytosol)
   Genes: G_MEX5281398_1

1771. 3 hydroxyacyl CoA dehydrogenase  3 oxo  7Z  hexadecenyl CoA
   S 3 hydroxy 7Z hexadecenyl CoA + NAD+ → 3 oxo 7Z hexadecenyl CoA + H+ + NADH  (cytosol)

1772. Acetyl CoA C acyltransferase  cis tetradec 5 enoyl CoA
   3 oxo 7Z hexadecenyl CoA + CoA → Acetyl-CoA + Cis tetradec 5 enoyl CoATetradecenoyl CoA n C141d5CoA  (cytosol)
   Genes: G_MEX5281398_1

1773. 3 hydroxyacyl CoA dehydrogenase  3 oxo  5Z  tetradecenyl CoA
   3-hydroxy-(5Z)-dodecenoyl-CoA + NAD+ → 3 oxo 5Z tetradecenyl CoA + H+ + NADH  (cytosol)

1774. Acetyl CoA C acyltransferase  cis dodedec 3 enoyl CoA  C121d3
   3 oxo 5Z tetradecenyl CoA + CoA → Acetyl-CoA + Cis dodedec 3 enoyl CoAdodedecenoyl CoA n C121d3CoA  (cytosol)
   Genes: G_MEX5281398_1

1775. Dodecenyl coa cis trans isomerization  cis dodec 3 enoyl CoA
   Cis dodedec 3 enoyl CoAdodedecenoyl CoA n C121d3CoA → Trans-Dodec-2-enoyl-CoA  (cytosol)

1776. 3 hydroxyacyl CoA dehydrogenase  3 oxo  6Z  octadecenyl CoA
   S 3 hydroxy 6Z octadecenyl CoA + NAD+ → 3 oxo 6Z octadecenyl CoA + H+ + NADH  (cytosol)

1777. Acetyl CoA C acyltransferase  cis hexadec 4 enoyl CoA
   3 oxo 6Z octadecenyl CoA + CoA → Acetyl-CoA + Cis hexadec 4 enoyl CoA  (cytosol)
   Genes: G_MEX5281398_1

1778. 3 hydroxyacyl CoA dehydrogenase  3 oxo  4Z  hexadecenyl CoA
   S 3 hydroxy 4Z hexadecenyl CoA + NAD+ → 3 oxo 4Z hexadecenyl CoA + H+ + NADH  (cytosol)

1779. Acetyl CoA C acyltransferase  cis tetradec 2 enoyl CoA
   3 oxo 4Z hexadecenyl CoA + CoA → Acetyl-CoA + Cis tetradec 2 enoyl CoATetradecenoyl CoA n C141 2Z CoA  (cytosol)
   Genes: G_MEX5281398_1

1780. 3 hydroxyacyl CoA dehydrogenase  3 oxo  9Z 12Z  octadec dienyl CoA
   S 3 hydroxy 9Z 12Z octadecedienyl CoA + NAD+ → 3 oxo 9Z 12Z octadec dienyl CoA + H+ + NADH  (cytosol)

1781. Acetyl CoA C acyltransferase  cis cis hexadec 7 10 dienoyl CoA
   3 oxo 9Z 12Z octadec dienyl CoA + CoA → Acetyl-CoA + Cis cis hexadec 7 10 dienoyl CoA  (cytosol)
   Genes: G_MEX5281398_1

1782. 3 hydroxyacyl CoA dehydrogenase  3 oxo  7Z 10Z  hexadec dienyl CoA
   3-hydroxy-(7Z,10Z)-hexadecadienoyl-CoA + NAD+ → 3-oxo-(7Z,10Z)-hexadecadienoyl-CoA + H+ + NADH  (cytosol)

1783. Acetyl CoA C acyltransferase  cis cis tetradec 5 8 dienoyl CoA
   3-oxo-(7Z,10Z)-hexadecadienoyl-CoA + CoA → Acetyl-CoA + Cis cis tetradec 5 8 dienoyl CoA  (cytosol)
   Genes: G_MEX5281398_1

1784. 3 hydroxyacyl CoA dehydrogenase  3 oxo  5Z 8Z  tetradec dienyl CoA
   S 3 hydroxy 5Z 8Z tetradecedienyl CoA + NAD+ → 3 oxo 5Z 8Z tetradec dienyl CoA + H+ + NADH  (cytosol)

1785. Acetyl CoA C acyltransferase  cis cis dodedec 3 6 dienoyl CoA
   3 oxo 5Z 8Z tetradec dienyl CoA + CoA → Acetyl-CoA + Cis cis dodedec 3 6 dienoyl CoA  (cytosol)
   Genes: G_MEX5281398_1

1786. Cis trans isomerization  cis trans isomerization  3Z 6Z dodec dienoyl CoA
   Cis cis dodedec 3 6 dienoyl CoA → Trans cis dodedec 2 6 dienoyl CoA  (cytosol)

1787. 3 hydroxyacyl CoA dehydrogenase  3 oxo  6Z  dodedecenyl CoA
   S 3 hydroxy 6Z dodedecenyl CoA + NAD+ → 3 oxo 6Z dodedecenyl CoA + H+ + NADH  (cytosol)

1788. Acetyl CoA C acyltransferase  4 cis decenoyl CoA
   3 oxo 6Z dodedecenyl CoA + CoA → Acetyl-CoA + 4 cis decenoyl CoA  (cytosol)
   Genes: G_MEX5281398_1

1789. Acyl CoA dehydrogenase  4 cis decenoyl CoA
   4 cis decenoyl CoA + FAD + 2 H+ ⇌ 2 trans 4 cis decadienoyl CoA + FADH2  (cytosol)

1790. 2 4 dienoyl CoA reductase
   2 trans 4 cis decadienoyl CoA + H+ + NADPH → Trans-Dec-2-enoyl-CoA + NADP+  (cytosol)

1791. HBCH_Nitrospiraceae_bacterium_isolate_NOB02
   (S)-3-Hydroxybutanoyl-CoA + 4 H+ → Crotonyl-CoA + H2O  (cytosol)
   Genes: G_MEX5281386_1

1792. Hydroxyethylthiazole kinase
   4-Methyl-5-(2-hydroxyethyl)-thiazole + ATP → 4-Methyl-5-(2-phosphoethyl)-thiazole + ADP + H+  (cytosol)

1793. 3 hydroxyisobutyrate dehydrogenase
   3-Hydroxy-2-methylpropanoate + NAD+ → 2-Methyl-3-oxopropanoate + H+ + NADH  (cytosol)
   Genes: G_MEX5282077_1

1794. Methylmalonate semialdehyde dehydrogenase, EC 1.2.1.27
   2-Methyl-3-oxopropanoate + CoA + NAD+ → CO2 + NADH + Propanoyl-CoA  (cytosol)

1795. Histidinol-phosphatase
   H2O + L-Histidinol phosphate → L-Histidinol + Phosphate  (cytosol)
   Genes: G_MEX5280696_1

1796. Histidinol dehydrogenase, EC 1.1.1.23
   H2O + L-Histidinol + 2 NAD+ → 3 H+ + L-Histidine + 2 NADH  (cytosol)
   Genes: G_MEX5283268_1

1797. 2-[hydroxy(phenyl)methyl]-succinyl-CoA dehydrogenase
   (Hydroxymethylphenyl)succinyl-CoA + NAD+ ⇌ H+ + NADH + O-Succinylbenzoyl-CoA  (cytosol)

1798. Naphthoate synthase, EC 4.1.3.36
   O-Succinylbenzoyl-CoA → CoA + 1,4-Dihydroxy-2-naphthoate  (cytosol)
   Genes: G_MEX5281386_1

1799. 1,4-dihydroxy-2-naphthoate octaprenyltransferase
   1,4-Dihydroxy-2-naphthoate + All-trans-Octaprenyl diphosphate → 2-Demethylmenaquinone 8 + CO2 + H+ + Diphosphate  (cytosol)

1800. NADH dehydrogenase (demethylmenaquinone-8 & 0 protons)
   2-Demethylmenaquinone 8 + H+ + NADH → 2-Demethylmenaquinol 8 + NAD+  (cytosol)
   Genes: G_MEX5280072_1 or (G_MEX5280652_1 and G_MEX5280655_1 and G_MEX5281349_1) or (G_MEX5280650_1 and G_MEX5280652_1 and G_MEX5280655_1 and G_MEX5282122_1 and G_MEX5282123_1 and G_MEX5283309_1)

1801. Fumarate reductase, EC 1.3.99.1
   2-Demethylmenaquinol 8 + Fumarate → 2-Demethylmenaquinone 8 + Succinate  (cytosol)
   Genes: G_MEX5283080_1 or (G_MEX5280325_1 and G_MEX5283080_1)

1802. Inorganic diphosphatase
   H2O + Diphosphate → 2 Phosphate + H+  (cytosol)
   Genes: G_MEX5280250_1

1803. Ketoinositol reductase
   2-Inosose + H+ + NADPH → Myo-Inositol + NADP+  (cytosol)
   Genes: G_MEX5283611_1

1804. Acetyl CoA C acyltransferase  3 oxoheptaryl CoA
   3 oxoheptanoyl CoA + CoA → Acetyl-CoA + Pentanoyl-CoA  (cytosol)
   Genes: G_MEX5281398_1

1805. Acetyl CoA C acyltransferase  3 oxononaryl CoA
   3 Oxononanoyl CoA + CoA → Acetyl-CoA + Heptanoyl-COA  (cytosol)
   Genes: G_MEX5281398_1

1806. Acyl CoA dehydrogenase  heptanoyl CoA
   FAD + Heptanoyl-COA + 2 H+ ⇌ FADH2 + Hep 2 enoyl CoA  (cytosol)

1807. 3 hydroxyacyl Coa dehydratase   3R  3 hydroxyheptanoyl CoA
   3 Hydroxyheptanoyl CoA ⇌ H2O + Hep 2 enoyl CoA  (cytosol)

1808. Acetyl CoA C acyltransferase  3 oxo 6 acetylthiohexanoyl CoA
   3 Oxo 6 acetylthiohexanoyl CoA + CoA → 4 Acetylthiobutanoyl CoA + Acetyl-CoA  (cytosol)
   Genes: G_MEX5281398_1

1809. Acyl CoA dehydrogenase  4 acetylthiobutanoyl CoA
   4 Acetylthiobutanoyl CoA + FAD + 2 H+ ⇌ 4 acetylthiobut 2 enoyl CoA + FADH2  (cytosol)

1810. 3 hydroxyacyl CoA dehydratase  3 hydroxy 4 acetylthiobutanoyl CoA
   4 acetylthiobut 2 enoyl CoA + H2O ⇌ 3 Hydroxy 4 acetylthiobutanyl CoA  (cytosol)

1811. 3 Hydroxy 4 Acetylthiobutanoyl CoA Hydrolase
   3 Hydroxy 4 acetylthiobutanyl CoA + H2O → 3 Hydroxy 4 acetylthiobutanoic acid + CoA + H+  (cytosol)

1812. Lysophospholipase L2 (2-acylglycerophosphotidate, n-C14:1), EC 3.1.1.5
   2-tetradec-7-enoyl-sn-glycerol 3-phosphate + H2O → Glycerol 3-phosphate + 2 H+ + Tetradecenoate (n-C14:1)  (cytosol)

1813. Lysophospholipase L2 (2-acylglycerophosphotidate, n-C16:1)
   2-hexadec-9-enoyl-sn-glycerol 3-phosphate + H2O → Glycerol 3-phosphate + 2 H+ + Hexadecenoate (n-C16:1)  (cytosol)

1814. Lysophospholipase L2 (2-acylglycerophosphoethanolamine, n-C14:1)
   2-Acyl-sn-glycero-3-phosphoethanolamine (n-C14:1) + H2O → Sn-Glycero-3-phosphoethanolamine + H+ + Tetradecenoate (n-C14:1)  (cytosol)

1815. Lysophospholipase L2 (2-acylglycerophosphoethanolamine, n-C16:1)
   2-Acyl-sn-glycero-3-phosphoethanolamine (n-C16:1) + H2O → Sn-Glycero-3-phosphoethanolamine + H+ + Hexadecenoate (n-C16:1)  (cytosol)

1816. Murein crosslinking transpeptidase 1A:(A2pm->D-ala) (periplasm)
   Two linked disacharide pentapeptide murein units (uncrosslinked, middle of chain) → D-Alanine + Two disacharide linked murein units, pentapeptide crosslinked tetrapeptide (A2pm->D-ala) (middle of chain)  (periplasm)
   Genes: G_MEX5283556_1 or G_MEX5283645_1

1817. Murein D,D-carboxypeptidase (murein5px4p) (periplasm), EC 3.4.16.4
   H2O + Two disacharide linked murein units, pentapeptide crosslinked tetrapeptide (A2pm->D-ala) (middle of chain) → D-Alanine + Two disacharide linked murein units, tetrapeptide corsslinked tetrapeptide (A2pm->D-ala) (middle of chain)  (periplasm)
   Genes: G_MEX5281767_1 or G_MEX5283038_1

1818. Murein D,D-endopeptidase (murein4px4p) (periplasm)
   H2O + Two disacharide linked murein units, tetrapeptide corsslinked tetrapeptide (A2pm->D-ala) (middle of chain) → Two linked disacharide tetrapeptide murein units (uncrosslinked, middle of chain)  (periplasm)
   Genes: G_MEX5282973_1

1819. Murein L,D-carboxypeptidase (murein4p4p) (periplasm), EC 3.4.17.13
   H2O + Two linked disacharide tetrapeptide murein units (uncrosslinked, middle of chain) → D-Alanine + Two linked disacharide tetrapeptide and tripeptide murein units (uncrosslinked, middle of chain)  (periplasm)
   Genes: G_MEX5281857_1

1820. Murein L,D-carboxypeptidase (murein4p3p) (periplasm), EC 3.4.17.13
   H2O + Two linked disacharide tetrapeptide and tripeptide murein units (uncrosslinked, middle of chain) → D-Alanine + Two linked disacharide tripeptide murein units (uncrosslinked, middle of chain)  (periplasm)
   Genes: G_MEX5281857_1